Path2Models BMID000000141906: Isoquinoline alkaloid biosynthesis
Organism: Aggregatibacter actinomycetemcomitans serotype C (strain D11S-1)
2 reactions and 3 genes.
The model assigns no subsystems; reactions are grouped by the KEGG pathway of their KEGG reaction, so a group may be only a fragment of its pathway. Arrows are two-way because the pipeline did not curate directions.

1. L-tyrosine:2-oxoglutarate aminotransferase (MNXR32524_i), EC 2.6.1.1, 2.6.1.5, 2.6.1.57, 2.6.1.9
   2-oxoglutarate + L-tyrosine zwitterion <=> 3-(4-hydroxyphenyl)pyruvate + L-glutamate  (intracellular)
   Genes: D11S_1340 or D11S_1792 or D11S_1804

2. L-Tyrosine:oxygen oxidoreductase (deaminating) (MNXR14134_i), EC 1.4.3.2
   H(+) + H2O + dioxygen + L-tyrosine zwitterion <=> H(+) + NH4(+) + 3-(4-hydroxyphenyl)pyruvate + hydrogen peroxide  (intracellular)
   Genes: D11S_1340 or D11S_1792 or D11S_1804